One subsystem of AGORA2 Escherichia coli H736, a genome-scale metabolic model of Escherichia coli H736, version 2.01: 132 reactions and 11 genes.

- 10-methyl-trans-undec-2-enoyl-ACP + proton + Nicotinamide adenine dinucleotide - reduced -> 10-methyl-undecanoyl-ACP + Nicotinamide adenine dinucleotide in the cytosol. 10-methyl-trans-undec-2-enoyl-ACPNAD+ oxidoreductase (A-specific) (EC 1.3.1.9), encoded by ECHG_RS14685. MetaNetX MNXR27722.
- 10-methyl-undecanoyl-ACP + proton + Malonyl-[acyl-carrier protein] -> 12-methyl-3-oxo-tridecanoyl-ACP + acyl carrier protein + Carbon dioxide in the cytosol. 10-methyl-undecanoyl-ACPmalonyl-[acyl-carrier-protein] C-acyltransferase (decarboxylating) (EC 2.3.1.41), encoded by ECHG_RS15665 and ECHG_RS15685. MetaNetX MNXR47572.
- 12-methyl-3-oxo-tridecanoyl-ACP + proton + Nicotinamide adenine dinucleotide phosphate - reduced <-> 12-methyl-3-hydroxy-tridecanoyl-ACP + Nicotinamide adenine dinucleotide phosphate in the cytosol. 12-methyl-3-oxo-tridecanoyl-ACPNADP+ oxidoreductase (EC 1.1.1.100), encoded by ECHG_RS15675. MetaNetX MNXR27700.
- acyl carrier protein + Carbon dioxide + Water + Myristoyl-ACP (n-C14:0ACP) + 2 Nicotinamide adenine dinucleotide phosphate -> Dodecanoyl-ACP (n-C12:0ACP) + 3 proton + Malonyl-[acyl-carrier protein] + 2 Nicotinamide adenine dinucleotide phosphate - reduced in the cytosol. Fatty-acyl-ACP synthase (n-C14:0ACP), reversed, no gene assigned. MetaNetX MNXR55397.
- Dodecanoyl-ACP (n-C12:0ACP) + proton + Malonyl-[acyl-carrier protein] -> 3-Oxotetradecanoyl-[acyl-carrier protein] + acyl carrier protein + Carbon dioxide in the cytosol. 3-oxoacyl-[acyl-carrier-protein] synthase (n-C14:0) (EC 2.3.1.41), encoded by (ECHG_RS15665 and ECHG_RS15685) or ECHG_RS09655. MetaNetX MNXR81382.
- 3-Oxotetradecanoyl-[acyl-carrier protein] + proton + Nicotinamide adenine dinucleotide phosphate - reduced <-> (R)-3-Hydroxytetradecanoyl-[acyl-carrier protein] + Nicotinamide adenine dinucleotide phosphate in the cytosol. 3-oxoacyl-[acyl-carrier-protein] reductase (n-C14:0) (EC 1.1.1.100), encoded by ECHG_RS15675. MetaNetX MNXR68185.
- (R)-3-Hydroxytetradecanoyl-[acyl-carrier protein] -> Water + trans-Tetradec-2-enoyl-[acyl-carrier protein] in the cytosol. 3-hydroxyacyl-[acyl-carrier-protein] dehydratase (n-C14:0) (EC 4.2.1.59), no gene assigned. MetaNetX MNXR68170.
- proton + Nicotinamide adenine dinucleotide - reduced + trans-Tetradec-2-enoyl-[acyl-carrier protein] -> Myristoyl-ACP (n-C14:0ACP) + Nicotinamide adenine dinucleotide in the cytosol. enoyl-[acyl-carrier-protein] reductase (NADH) (n-C14:0) (EC 1.3.1.9), encoded by ECHG_RS14685. MetaNetX MNXR68773.
- proton + Malonyl-[acyl-carrier protein] + Myristoyl-ACP (n-C14:0ACP) -> 3-Oxohexadecanoyl-[acyl-carrier protein] + acyl carrier protein + Carbon dioxide in the cytosol. 3-oxoacyl-[acyl-carrier-protein] synthase (n-C16:0) (EC 2.3.1.41), encoded by (ECHG_RS15685 and ECHG_RS15665) or ECHG_RS09655. MetaNetX MNXR81383.
- 3-Oxohexadecanoyl-[acyl-carrier protein] + proton + Nicotinamide adenine dinucleotide phosphate - reduced <-> R-3-hydroxypalmitoyl-[acyl-carrier protein] + Nicotinamide adenine dinucleotide phosphate in the cytosol. 3-oxoacyl-[acyl-carrier-protein] reductase (n-C16:0) (EC 1.1.1.100), encoded by ECHG_RS15675. MetaNetX MNXR68186.
- R-3-hydroxypalmitoyl-[acyl-carrier protein] -> Water + trans-Hexadec-2-enoyl-[acyl-carrier protein] in the cytosol. 3-hydroxyacyl-[acyl-carrier-protein] dehydratase (n-C16:0) (EC 4.2.1.59), no gene assigned. MetaNetX MNXR68172.
- proton + Nicotinamide adenine dinucleotide - reduced + trans-Hexadec-2-enoyl-[acyl-carrier protein] -> Nicotinamide adenine dinucleotide + Palmitoyl-ACP (n-C16:0ACP) in the cytosol. enoyl-[acyl-carrier-protein] reductase (NADH) (n-C16:0) (EC 1.3.1.9), encoded by ECHG_RS14685. MetaNetX MNXR74372.
- proton + Malonyl-[acyl-carrier protein] + Palmitoyl-ACP (n-C16:0ACP) -> 3-Oxooctadecanoyl-[acyl-carrier protein] + acyl carrier protein + Carbon dioxide in the cytosol. 3-oxoacyl-[acyl-carrier-protein] synthase (n-C18:0) (EC 2.3.1.41), encoded by ECHG_RS15685 and ECHG_RS15665. MetaNetX MNXR79893.
- 3-Oxooctadecanoyl-[acyl-carrier protein] + proton + Nicotinamide adenine dinucleotide phosphate - reduced <-> (R)-3-Hydroxyoctadecanoyl-[acyl-carrier protein] + Nicotinamide adenine dinucleotide phosphate in the cytosol. 3-oxoacyl-[acyl-carrier-protein] reductase (n-C18:0) (EC 1.1.1.100), encoded by ECHG_RS15675. MetaNetX MNXR27735.
- (R)-3-Hydroxyoctadecanoyl-[acyl-carrier protein] -> Water + trans-octadec-2-enoyl-[acyl-carrier protein] in the cytosol. 3-hydroxyacyl-[acyl-carrier-protein] dehydratase (n-C18:0) (EC 4.2.1.59), no gene assigned. MetaNetX MNXR27736.
- proton + Nicotinamide adenine dinucleotide - reduced + trans-octadec-2-enoyl-[acyl-carrier protein] -> Nicotinamide adenine dinucleotide + Octadecanoyl-ACP (n-C18:0ACP) in the cytosol. enoyl-[acyl-carrier-protein] reductase (NADH) (n-C18:0) (EC 1.3.1.9), encoded by ECHG_RS14685. MetaNetX MNXR27738.
- proton + Malonyl-[acyl-carrier protein] + Octanoyl-ACP (n-C8:0ACP) -> 3-Oxodecanoyl-[acyl-carrier protein] + acyl carrier protein + Carbon dioxide in the cytosol. 3-oxoacyl-[acyl-carrier-protein] synthase (n-C10:0) (EC 2.3.1.41), encoded by (ECHG_RS15665 and ECHG_RS15685) or ECHG_RS09655. MetaNetX MNXR81380.
- 3-Oxodecanoyl-[acyl-carrier protein] + proton + Nicotinamide adenine dinucleotide phosphate - reduced <-> (R)-3-Hydroxydecanoyl-[acyl-carrier protein] + Nicotinamide adenine dinucleotide phosphate in the cytosol. 3-oxoacyl-[acyl-carrier-protein] reductase (n-C10:0) (EC 1.1.1.100), encoded by ECHG_RS15675. MetaNetX MNXR68183.
- (R)-3-Hydroxydecanoyl-[acyl-carrier protein] -> Water + trans-Dec-2-enoyl-[acyl-carrier protein] in the cytosol. 3-hydroxyacyl-[acyl-carrier-protein] dehydratase (n-C10:0) (EC 4.2.1.59), no gene assigned. MetaNetX MNXR68167.
- proton + Nicotinamide adenine dinucleotide - reduced + trans-Dec-2-enoyl-[acyl-carrier protein] -> Decanoyl-ACP (n-C10:0ACP) + Nicotinamide adenine dinucleotide in the cytosol. enoyl-[acyl-carrier-protein] reductase (NADH) (n-C10:0) (EC 1.3.1.9), encoded by ECHG_RS14685. MetaNetX MNXR68768.
- Decanoyl-ACP (n-C10:0ACP) + proton + Malonyl-[acyl-carrier protein] -> 3-Oxododecanoyl-[acyl-carrier protein] + acyl carrier protein + Carbon dioxide in the cytosol. 3-oxoacyl-[acyl-carrier-protein] synthase (n-C12:0) (EC 2.3.1.41), encoded by (ECHG_RS15685 and ECHG_RS15665) or ECHG_RS09655. MetaNetX MNXR81381.
- 3-Oxododecanoyl-[acyl-carrier protein] + proton + Nicotinamide adenine dinucleotide phosphate - reduced <-> (R)-3-Hydroxydodecanoyl-[acyl-carrier protein] + Nicotinamide adenine dinucleotide phosphate in the cytosol. 3-oxoacyl-[acyl-carrier-protein] reductase (n-C12:0) (EC 1.1.1.100), encoded by ECHG_RS15675. MetaNetX MNXR68184.
- (R)-3-Hydroxydodecanoyl-[acyl-carrier protein] -> Water + trans-Dodec-2-enoyl-[acyl-carrier protein] in the cytosol. 3-hydroxyacyl-[acyl-carrier-protein] dehydratase (n-C12:0) (EC 4.2.1.59), no gene assigned. MetaNetX MNXR68168.
- proton + Nicotinamide adenine dinucleotide - reduced + trans-Dodec-2-enoyl-[acyl-carrier protein] -> Dodecanoyl-ACP (n-C12:0ACP) + Nicotinamide adenine dinucleotide in the cytosol. enoyl-[acyl-carrier-protein] reductase (NADH) (n-C12:0) (EC 1.3.1.9), encoded by ECHG_RS14685. MetaNetX MNXR68770.
- 10-methyl-dodecanoyl-ACP + proton + Malonyl-[acyl-carrier protein] -> 12-methyl-3-oxo-tetra-decanoyl-ACP + acyl carrier protein + Carbon dioxide in the cytosol. 10-methyl-dodecanoyl-ACPmalonyl-[acyl-carrier-protein] C-acyltransferase (decarboxylating) (EC 2.3.1.41), encoded by ECHG_RS15665 and ECHG_RS15685. MetaNetX MNXR47558.
- 12-methyl-3-oxo-tetra-decanoyl-ACP + proton + Nicotinamide adenine dinucleotide phosphate - reduced <-> 12-methyl-3-hydroxy-tetra-decanoyl-ACP + Nicotinamide adenine dinucleotide phosphate in the cytosol. 12-methyl-3-oxo-tetra-decanoyl-ACPNADP+ oxidoreductase (EC 1.1.1.100), encoded by ECHG_RS15675. MetaNetX MNXR27650.
- 12-methyl-3-hydroxy-tetra-decanoyl-ACP -> 12-methyl-trans-tetra-dec-2-enoyl-ACP + Water in the cytosol. 12-methyl-3-hydroxy-tetra-decanoyl-ACP hydro-lyase (EC 4.2.1.59), no gene assigned. MetaNetX MNXR27651.
- 12-methyl-trans-tetra-dec-2-enoyl-ACP + proton + Nicotinamide adenine dinucleotide - reduced -> 12-methyl-tetra-decanoyl-ACP + Nicotinamide adenine dinucleotide in the cytosol. 12-methyl-trans-tetra-dec-2-enoyl-ACPNAD+ oxidoreductase (A-specific) (EC 1.3.1.9), encoded by ECHG_RS14685. MetaNetX MNXR27711.
- 12-methyl-tetra-decanoyl-ACP + proton + Malonyl-[acyl-carrier protein] -> 14-methyl-3-oxo-hexa-decanoyl-ACP + acyl carrier protein + Carbon dioxide in the cytosol. 12-methyl-tetra-decanoyl-ACPmalonyl-[acyl-carrier-protein] C-acyltransferase (decarboxylating) (EC 2.3.1.41), encoded by ECHG_RS15665 and ECHG_RS15685. MetaNetX MNXR47559.
- 14-methyl-3-oxo-hexa-decanoyl-ACP + proton + Nicotinamide adenine dinucleotide phosphate - reduced <-> 14-methyl-3-hydroxy-hexa-decanoyl-ACP + Nicotinamide adenine dinucleotide phosphate in the cytosol. 14-methyl-3-oxo-hexa-decanoyl-ACPNADP+ oxidoreductase (EC 1.1.1.100), encoded by ECHG_RS15675. MetaNetX MNXR27654.
- 14-methyl-3-hydroxy-hexa-decanoyl-ACP -> 14-methyl-trans-hexa-dec-2-enoyl-ACP + Water in the cytosol. 14-methyl-3-hydroxy-hexa-decanoyl-ACP hydro-lyase (EC 4.2.1.59), no gene assigned. MetaNetX MNXR27655.
- 14-methyl-trans-hexa-dec-2-enoyl-ACP + proton + Nicotinamide adenine dinucleotide - reduced -> 14-methyl-hexa-decanoyl-ACP + Nicotinamide adenine dinucleotide in the cytosol. 14-methyl-trans-hexa-dec-2-enoyl-ACPNAD+ oxidoreductase (A-specific) (EC 1.3.1.9), encoded by ECHG_RS14685. MetaNetX MNXR27712.
- 11-methyl-dodecanoyl-ACP + proton + Malonyl-[acyl-carrier protein] -> 13-methyl-3-oxo-tetra-decanoyl-ACP + acyl carrier protein + Carbon dioxide in the cytosol. 11-methyl-dodecanoyl-ACPmalonyl-[acyl-carrier-protein] C-acyltransferase (decarboxylating) (EC 2.3.1.41), encoded by ECHG_RS15685 and ECHG_RS15665. MetaNetX MNXR47565.
- 13-methyl-3-oxo-tetra-decanoyl-ACP + proton + Nicotinamide adenine dinucleotide phosphate - reduced <-> 13-methyl-3-hydroxy-tetra-decanoyl-ACP + Nicotinamide adenine dinucleotide phosphate in the cytosol. 13-methyl-3-oxo-tetra-decanoyl-ACPNADP+ oxidoreductase (EC 1.1.1.100), encoded by ECHG_RS15675. MetaNetX MNXR27675.
- 13-methyl-3-hydroxy-tetra-decanoyl-ACP -> 13-methyl-trans-tetra-dec-2-enoyl-ACP + Water in the cytosol. 13-methyl-3-hydroxy-tetra-decanoyl-ACP hydro-lyase (EC 4.2.1.59), no gene assigned. MetaNetX MNXR27676.
- 13-methyl-trans-tetra-dec-2-enoyl-ACP + proton + Nicotinamide adenine dinucleotide - reduced -> 13-methyl-tetra-decanoyl-ACP + Nicotinamide adenine dinucleotide in the cytosol. 13-methyl-trans-tetra-dec-2-enoyl-ACPNAD+ oxidoreductase (A-specific) (EC 1.3.1.9), encoded by ECHG_RS14685. MetaNetX MNXR27717.
- 13-methyl-tetra-decanoyl-ACP + proton + Malonyl-[acyl-carrier protein] -> 15-methyl-3-oxo-hexa-decanoyl-ACP + acyl carrier protein + Carbon dioxide in the cytosol. 13-methyl-tetra-decanoyl-ACPmalonyl-[acyl-carrier-protein] C-acyltransferase (decarboxylating) (EC 2.3.1.41), encoded by ECHG_RS15685 and ECHG_RS15665. MetaNetX MNXR47566.
- 15-methyl-3-oxo-hexa-decanoyl-ACP + proton + Nicotinamide adenine dinucleotide phosphate - reduced <-> 15-methyl-3-hydroxy-hexa-decanoyl-ACP + Nicotinamide adenine dinucleotide phosphate in the cytosol. 15-methyl-3-oxo-hexa-decanoyl-ACPNADP+ oxidoreductase (EC 1.1.1.100), encoded by ECHG_RS15675. MetaNetX MNXR27679.
- 15-methyl-3-hydroxy-hexa-decanoyl-ACP -> 15-methyl-trans-hexa-dec-2-enoyl-ACP + Water in the cytosol. 15-methyl-3-hydroxy-hexa-decanoyl-ACP hydro-lyase (EC 4.2.1.59), no gene assigned. MetaNetX MNXR27680.
- 15-methyl-trans-hexa-dec-2-enoyl-ACP + proton + Nicotinamide adenine dinucleotide - reduced -> 15-methyl-hexa-decanoyl-ACP + Nicotinamide adenine dinucleotide in the cytosol. 15-methyl-trans-hexa-dec-2-enoyl-ACPNAD+ oxidoreductase (A-specific) (EC 1.3.1.9), encoded by ECHG_RS14685. MetaNetX MNXR27718.
- 12-methyl-tridecanoyl-ACP + proton + Malonyl-[acyl-carrier protein] -> 14-methyl-3-oxo-pentadecanoyl-ACP + acyl carrier protein + Carbon dioxide in the cytosol. 12-methyl-tridecanoyl-ACPmalonyl-[acyl-carrier-protein] C-acyltransferase (decarboxylating) (EC 2.3.1.41), encoded by ECHG_RS15665 and ECHG_RS15685. MetaNetX MNXR47573.
- 14-methyl-3-oxo-pentadecanoyl-ACP + proton + Nicotinamide adenine dinucleotide phosphate - reduced <-> 14-methyl-3-hydroxy-pentadecanoyl-ACP + Nicotinamide adenine dinucleotide phosphate in the cytosol. 14-methyl-3-oxo-pentadecanoyl-ACPNADP+ oxidoreductase (EC 1.1.1.100), encoded by ECHG_RS15675. MetaNetX MNXR27704.
- 2-methylpropionyl-ACP,isobutyryl-ACP + proton + Malonyl-[acyl-carrier protein] -> 4-methyl-3-oxo-pentanoyl-ACP + acyl carrier protein + Carbon dioxide in the cytosol. 2-methylpropionyl-ACPmalonyl-[acyl-carrier-protein] C-acyltransferase (decarboxylating) (EC 2.3.1.41), encoded by ECHG_RS15665 and ECHG_RS15685. MetaNetX MNXR47568.
- 4-methyl-3-oxo-pentanoyl-ACP + proton + Nicotinamide adenine dinucleotide phosphate - reduced <-> 4-methyl-3-hydroxy-pentanoyl-ACP + Nicotinamide adenine dinucleotide phosphate in the cytosol. 4-methyl-3-oxo-pentanoyl-ACPNADP+ oxidoreductase (EC 1.1.1.100), encoded by ECHG_RS15675. MetaNetX MNXR27684.
- 3-methylbutanoyl-ACP,isovaleryl-ACP + proton + Malonyl-[acyl-carrier protein] -> 5-methyl-3-oxo-hexanoyl-ACP + acyl carrier protein + Carbon dioxide in the cytosol. 3-methylbutanoyl-ACPmalonyl-[acyl-carrier-protein] C-acyltransferase (decarboxylating) (EC 2.3.1.41), encoded by ECHG_RS15665 and ECHG_RS15685. MetaNetX MNXR47561.
- 5-methyl-3-oxo-hexanoyl-ACP + proton + Nicotinamide adenine dinucleotide phosphate - reduced <-> 5-methyl-3-hydroxy-hexanoyl-ACP + Nicotinamide adenine dinucleotide phosphate in the cytosol. 5-methyl-3-oxo-hexanoyl-ACPNADP+ oxidoreductase (EC 1.1.1.100), encoded by ECHG_RS15675. MetaNetX MNXR27659.
- 5-methyl-3-hydroxy-hexanoyl-ACP -> 5-methyl-trans-hex-2-enoyl-ACP + Water in the cytosol. 5-methyl-3-hydroxy-hexanoyl-ACP hydro-lyase (EC 4.2.1.59), no gene assigned. MetaNetX MNXR27660.
- 5-methyl-trans-hex-2-enoyl-ACP + proton + Nicotinamide adenine dinucleotide - reduced -> 5-methyl-hexanoyl-ACP + Nicotinamide adenine dinucleotide in the cytosol. 5-methyl-trans-hex-2-enoyl-ACPNAD+ oxidoreductase (A-specific) (EC 1.3.1.9), encoded by ECHG_RS14685. MetaNetX MNXR27713.
- 5-methyl-hexanoyl-ACP + proton + Malonyl-[acyl-carrier protein] -> 7-methyl-3-oxo-octanoyl-ACP + acyl carrier protein + Carbon dioxide in the cytosol. 5-methyl-hexanoyl-ACPmalonyl-[acyl-carrier-protein] C-acyltransferase (decarboxylating) (EC 2.3.1.41), encoded by ECHG_RS15665 and ECHG_RS15685. MetaNetX MNXR47562.
- 7-methyl-3-oxo-octanoyl-ACP + proton + Nicotinamide adenine dinucleotide phosphate - reduced <-> 7-methyl-3-hydroxy-octanoyl-ACP + Nicotinamide adenine dinucleotide phosphate in the cytosol. 7-methyl-3-oxo-octanoyl-ACPNADP+ oxidoreductase (EC 1.1.1.100), encoded by ECHG_RS15675. MetaNetX MNXR27663.
- 7-methyl-3-hydroxy-octanoyl-ACP -> 7-methyl-trans-oct-2-enoyl-ACP + Water in the cytosol. 7-methyl-3-hydroxy-octanoyl-ACP hydro-lyase (EC 4.2.1.59), no gene assigned. MetaNetX MNXR27664.
- 7-methyl-trans-oct-2-enoyl-ACP + proton + Nicotinamide adenine dinucleotide - reduced -> 7-methyl-octanoyl-ACP + Nicotinamide adenine dinucleotide in the cytosol. 7-methyl-trans-oct-2-enoyl-ACPNAD+ oxidoreductase (A-specific) (EC 1.3.1.9), encoded by ECHG_RS14685. MetaNetX MNXR27714.
- 7-methyl-octanoyl-ACP + proton + Malonyl-[acyl-carrier protein] -> 9-methyl-3-oxo-decanoyl-ACP + acyl carrier protein + Carbon dioxide in the cytosol. 7-methyl-octanoyl-ACPmalonyl-[acyl-carrier-protein] C-acyltransferase (decarboxylating) (EC 2.3.1.41), encoded by ECHG_RS15685 and ECHG_RS15665. MetaNetX MNXR47563.
- 9-methyl-3-oxo-decanoyl-ACP + proton + Nicotinamide adenine dinucleotide phosphate - reduced <-> 9-methyl-3-hydroxy-decanoyl-ACP + Nicotinamide adenine dinucleotide phosphate in the cytosol. 9-methyl-3-oxo-decanoyl-ACPNADP+ oxidoreductase (EC 1.1.1.100), encoded by ECHG_RS15675. MetaNetX MNXR27667.
- 9-methyl-3-hydroxy-decanoyl-ACP -> 9-methyl-trans-dec-2-enoyl-ACP + Water in the cytosol. 9-methyl-3-hydroxy-decanoyl-ACP hydro-lyase (EC 4.2.1.59), no gene assigned. MetaNetX MNXR27668.
- 9-methyl-trans-dec-2-enoyl-ACP + proton + Nicotinamide adenine dinucleotide - reduced -> 9-methyl-decanoyl-ACP + Nicotinamide adenine dinucleotide in the cytosol. 9-methyl-trans-dec-2-enoyl-ACPNAD+ oxidoreductase (A-specific) (EC 1.3.1.9), encoded by ECHG_RS14685. MetaNetX MNXR27715.
- 9-methyl-decanoyl-ACP + proton + Malonyl-[acyl-carrier protein] -> 11-methyl-3-oxo-dodecanoyl-ACP + acyl carrier protein + Carbon dioxide in the cytosol. 9-methyl-decanoyl-ACPmalonyl-[acyl-carrier-protein] C-acyltransferase (decarboxylating) (EC 2.3.1.41), encoded by ECHG_RS15685 and ECHG_RS15665. MetaNetX MNXR47564.
- 11-methyl-3-oxo-dodecanoyl-ACP + proton + Nicotinamide adenine dinucleotide phosphate - reduced <-> 11-methyl-3-hydroxy-dodecanoyl-ACP + Nicotinamide adenine dinucleotide phosphate in the cytosol. 11-methyl-3-oxo-dodecanoyl-ACPNADP+ oxidoreductase (EC 1.1.1.100), encoded by ECHG_RS15675. MetaNetX MNXR27671.
- 11-methyl-3-hydroxy-dodecanoyl-ACP -> 11-methyl-trans-dodec-2-enoyl-ACP + Water in the cytosol. 11-methyl-3-hydroxy-dodecanoyl-ACP hydro-lyase (EC 4.2.1.59), no gene assigned. MetaNetX MNXR27672.
- 11-methyl-trans-dodec-2-enoyl-ACP + proton + Nicotinamide adenine dinucleotide - reduced -> 11-methyl-dodecanoyl-ACP + Nicotinamide adenine dinucleotide in the cytosol. 11-methyl-trans-dodec-2-enoyl-ACPNAD+ oxidoreductase (A-specific) (EC 1.3.1.9), encoded by ECHG_RS14685. MetaNetX MNXR27716.
- 2-methylbutanoyl-ACP,2-methylbutyryl-ACP + proton + Malonyl-[acyl-carrier protein] -> 4-methyl-3-oxo-hexanoyl-ACP + acyl carrier protein + Carbon dioxide in the cytosol. 4-methyl-3-oxo-hexanoyl-ACPmalonyl-[acyl-carrier-protein] C-acyltransferase (decarboxylating) (EC 2.3.1.41), encoded by ECHG_RS15685 and ECHG_RS15665. MetaNetX MNXR47554.
- 4-methyl-3-oxo-hexanoyl-ACP + proton + Nicotinamide adenine dinucleotide phosphate - reduced <-> 4-methyl-3-hydroxy-hexanoyl-ACP + Nicotinamide adenine dinucleotide phosphate in the cytosol. 4-methyl-3-oxo-hexanoyl-ACPNADP+ oxidoreductase (EC 1.1.1.100), encoded by ECHG_RS15675. MetaNetX MNXR27634.
- 4-methyl-3-hydroxy-hexanoyl-ACP -> 4-methyl-trans-hex-2-enoyl-ACP + Water in the cytosol. 4-methyl-3-hydroxy-hexanoyl-ACP hydro-lyase (EC 4.2.1.59), no gene assigned. MetaNetX MNXR27635.
- 4-methyl-trans-hex-2-enoyl-ACP + proton + Nicotinamide adenine dinucleotide - reduced -> 4-methyl-hexanoyl-ACP + Nicotinamide adenine dinucleotide in the cytosol. 4-methyl-trans-hex-2-enoyl-ACPNAD+ oxidoreductase (A-specific) (EC 1.3.1.9), encoded by ECHG_RS14685. MetaNetX MNXR27707.
- 4-methyl-hexanoyl-ACP + proton + Malonyl-[acyl-carrier protein] -> 6-methyl-3-oxo-octanoyl-ACP + acyl carrier protein + Carbon dioxide in the cytosol. 4-methyl-hexanoyl-ACPmalonyl-[acyl-carrier-protein] C-acyltransferase (decarboxylating) (EC 2.3.1.41), encoded by ECHG_RS15685 and ECHG_RS15665. MetaNetX MNXR47555.
- 6-methyl-3-oxo-octanoyl-ACP + proton + Nicotinamide adenine dinucleotide phosphate - reduced <-> 6-methyl-3-hydroxy-octanoyl-ACP + Nicotinamide adenine dinucleotide phosphate in the cytosol. 6-methyl-3-oxo-octanoyl-ACPNADP+ oxidoreductase (EC 1.1.1.100), encoded by ECHG_RS15675. MetaNetX MNXR27638.
- 6-methyl-3-hydroxy-octanoyl-ACP -> 6-methyl-trans-oct-2-enoyl-ACP + Water in the cytosol. 6-methyl-3-hydroxy-octanoyl-ACP hydro-lyase (EC 4.2.1.59), no gene assigned. MetaNetX MNXR27639.
- 6-methyl-trans-oct-2-enoyl-ACP + proton + Nicotinamide adenine dinucleotide - reduced -> 6-methyl-octanoyl-ACP + Nicotinamide adenine dinucleotide in the cytosol. 6-methyl-trans-oct-2-enoyl-ACPNAD+ oxidoreductase (A-specific) (EC 1.3.1.9), encoded by ECHG_RS14685. MetaNetX MNXR27708.
- 6-methyl-octanoyl-ACP + proton + Malonyl-[acyl-carrier protein] -> 8-methyl-3-oxo-decanoyl-ACP + acyl carrier protein + Carbon dioxide in the cytosol. 6-methyl-octanoyl-ACPmalonyl-[acyl-carrier-protein] C-acyltransferase (decarboxylating) (EC 2.3.1.41), encoded by ECHG_RS15685 and ECHG_RS15665. MetaNetX MNXR47556.
- 8-methyl-3-oxo-decanoyl-ACP + proton + Nicotinamide adenine dinucleotide phosphate - reduced <-> 8-methyl-3-hydroxy-decanoyl-ACP + Nicotinamide adenine dinucleotide phosphate in the cytosol. 8-methyl-3-oxo-decanoyl-ACPNADP+ oxidoreductase (EC 1.1.1.100), encoded by ECHG_RS15675. MetaNetX MNXR27642.
- 8-methyl-3-hydroxy-decanoyl-ACP -> 8-methyl-trans-dec-2-enoyl-ACP + Water in the cytosol. 8-methyl-3-hydroxy-decanoyl-ACP hydro-lyase (EC 4.2.1.59), no gene assigned. MetaNetX MNXR27643.
- 8-methyl-trans-dec-2-enoyl-ACP + proton + Nicotinamide adenine dinucleotide - reduced -> 8-methyl-decanoyl-ACP + Nicotinamide adenine dinucleotide in the cytosol. 8-methyl-trans-dec-2-enoyl-ACPNAD+ oxidoreductase (A-specific) (EC 1.3.1.9), encoded by ECHG_RS14685. MetaNetX MNXR27709.
- 8-methyl-decanoyl-ACP + proton + Malonyl-[acyl-carrier protein] -> 10-methyl-3-oxo-dodecanoyl-ACP + acyl carrier protein + Carbon dioxide in the cytosol. 8-methyl-decanoyl-ACPmalonyl-[acyl-carrier-protein] C-acyltransferase (decarboxylating) (EC 2.3.1.41), encoded by ECHG_RS15685 and ECHG_RS15665. MetaNetX MNXR47557.
- 10-methyl-3-oxo-dodecanoyl-ACP + proton + Nicotinamide adenine dinucleotide phosphate - reduced <-> 10-methyl-3-hydroxy-dodecanoyl-ACP + Nicotinamide adenine dinucleotide phosphate in the cytosol. 10-methyl-3-oxo-dodecanoyl-ACPNADP+ oxidoreductase (EC 1.1.1.100), encoded by ECHG_RS15675. MetaNetX MNXR27646.
- 10-methyl-3-hydroxy-dodecanoyl-ACP -> 10-methyl-trans-dodec-2-enoyl-ACP + Water in the cytosol. 10-methyl-3-hydroxy-dodecanoyl-ACP hydro-lyase (EC 4.2.1.59), no gene assigned. MetaNetX MNXR27647.
- 10-methyl-trans-dodec-2-enoyl-ACP + proton + Nicotinamide adenine dinucleotide - reduced -> 10-methyl-dodecanoyl-ACP + Nicotinamide adenine dinucleotide in the cytosol. 10-methyl-trans-dodec-2-enoyl-ACPNAD+ oxidoreductase (A-specific) (EC 1.3.1.9), encoded by ECHG_RS14685. MetaNetX MNXR27710.
- 4-methyl-pentanoyl-ACP + proton + Malonyl-[acyl-carrier protein] -> 6-methyl-3-oxo-heptanoyl-ACP + acyl carrier protein + Carbon dioxide in the cytosol. 4-methyl-pentanoyl-ACPmalonyl-[acyl-carrier-protein] C-acyltransferase (decarboxylating) (EC 2.3.1.41), encoded by ECHG_RS15665 and ECHG_RS15685. MetaNetX MNXR47569.
- 6-methyl-3-oxo-heptanoyl-ACP + proton + Nicotinamide adenine dinucleotide phosphate - reduced <-> 6-methyl-3-hydroxy-heptanoyl-ACP + Nicotinamide adenine dinucleotide phosphate in the cytosol. 6-methyl-3-oxo-heptanoyl-ACPNADP+ oxidoreductase (EC 1.1.1.100), encoded by ECHG_RS15675. MetaNetX MNXR27688.
- Butyryl-ACP (n-C4:0ACP) + proton + Malonyl-[acyl-carrier protein] -> 3-Oxohexanoyl-[acyl-carrier protein] + acyl carrier protein + Carbon dioxide in the cytosol. 3-oxoacyl-[acyl-carrier-protein] synthase (n-C6:0) (EC 2.3.1.41), encoded by (ECHG_RS15685 and ECHG_RS15665) or ECHG_RS09655. MetaNetX MNXR81385.
- 3-Oxohexanoyl-[acyl-carrier protein] + proton + Nicotinamide adenine dinucleotide phosphate - reduced <-> (R)-3-Hydroxyhexanoyl-[acyl-carrier protein] + Nicotinamide adenine dinucleotide phosphate in the cytosol. 3-oxoacyl-[acyl-carrier-protein] reductase (n-C6:0) (EC 1.1.1.100), encoded by ECHG_RS15675. MetaNetX MNXR68190.
- (R)-3-Hydroxyhexanoyl-[acyl-carrier protein] -> Water + trans-Hex-2-enoyl-[acyl-carrier protein] in the cytosol. 3-hydroxyacyl-[acyl-carrier-protein] dehydratase (n-C6:0) (EC 4.2.1.59), no gene assigned. MetaNetX MNXR68177.
- proton + Nicotinamide adenine dinucleotide - reduced + trans-Hex-2-enoyl-[acyl-carrier protein] -> Hexanoyl-ACP (n-C6:0ACP) + Nicotinamide adenine dinucleotide in the cytosol. enoyl-[acyl-carrier-protein] reductase (NADH) (n-C6:0) (EC 1.3.1.9), encoded by ECHG_RS14685. MetaNetX MNXR68780.
- proton + Hexanoyl-ACP (n-C6:0ACP) + Malonyl-[acyl-carrier protein] -> 3-Oxooctanoyl-[acyl-carrier protein] + acyl carrier protein + Carbon dioxide in the cytosol. 3-oxoacyl-[acyl-carrier-protein] synthase (n-C8:0) (EC 2.3.1.41), encoded by (ECHG_RS15665 and ECHG_RS15685) or ECHG_RS09655. MetaNetX MNXR81386.
- 3-Oxooctanoyl-[acyl-carrier protein] + proton + Nicotinamide adenine dinucleotide phosphate - reduced <-> (R)-3-Hydroxyoctanoyl-[acyl-carrier protein] + Nicotinamide adenine dinucleotide phosphate in the cytosol. 3-oxoacyl-[acyl-carrier-protein] reductase (n-C8:0) (EC 1.1.1.100), encoded by ECHG_RS15675. MetaNetX MNXR68191.
- (R)-3-Hydroxyoctanoyl-[acyl-carrier protein] -> Water + trans-Oct-2-enoyl-[acyl-carrier protein] in the cytosol. 3-hydroxyacyl-[acyl-carrier-protein] dehydratase (n-C8:0) (EC 4.2.1.59), no gene assigned. MetaNetX MNXR68178.
- proton + Nicotinamide adenine dinucleotide - reduced + trans-Oct-2-enoyl-[acyl-carrier protein] -> Nicotinamide adenine dinucleotide + Octanoyl-ACP (n-C8:0ACP) in the cytosol. enoyl-[acyl-carrier-protein] reductase (NADH) (n-C8:0) (EC 1.3.1.9), encoded by ECHG_RS14685. MetaNetX MNXR68782.
- 6-methyl-heptanoyl-ACP + proton + Malonyl-[acyl-carrier protein] -> 8-methyl-3-oxo-nonanoyl-ACP + acyl carrier protein + Carbon dioxide in the cytosol. 6-methyl-heptanoyl-ACPmalonyl-[acyl-carrier-protein] C-acyltransferase (decarboxylating) (EC 2.3.1.41), encoded by ECHG_RS15665 and ECHG_RS15685. MetaNetX MNXR47570.
- 8-methyl-3-oxo-nonanoyl-ACP + proton + Nicotinamide adenine dinucleotide phosphate - reduced <-> 8-methyl-3-hydroxy-nonanoyl-ACP + Nicotinamide adenine dinucleotide phosphate in the cytosol. 8-methyl-3-oxo-nonanoyl-ACPNADP+ oxidoreductase (EC 1.1.1.100), encoded by ECHG_RS15675. MetaNetX MNXR27692.
- 8-methyl-nonanoyl-ACP + proton + Malonyl-[acyl-carrier protein] -> 10-methyl-3-oxo-undecanoyl-ACP + acyl carrier protein + Carbon dioxide in the cytosol. 8-methyl-nonanoyl-ACPmalonyl-[acyl-carrier-protein] C-acyltransferase (decarboxylating) (EC 2.3.1.41), encoded by ECHG_RS15665 and ECHG_RS15685. MetaNetX MNXR47571.
- 10-methyl-3-oxo-undecanoyl-ACP + proton + Nicotinamide adenine dinucleotide phosphate - reduced <-> 10-methyl-3-hydroxy-undecanoyl-ACP + Nicotinamide adenine dinucleotide phosphate in the cytosol. 10-methyl-3-oxo-undecanoyl-ACPNADP+ oxidoreductase (EC 1.1.1.100), encoded by ECHG_RS15675. MetaNetX MNXR27696.
- Acetyl-ACP + proton + Malonyl-[acyl-carrier protein] -> acyl carrier protein + Acetoacetyl-ACP + Carbon dioxide in the cytosol. beta-ketoacyl-ACP synthase (EC 2.3.1.41), encoded by (ECHG_RS15685 and ECHG_RS15665) or ECHG_RS09655. MetaNetX MNXR83172.
- Acetoacetyl-ACP + proton + Nicotinamide adenine dinucleotide phosphate - reduced <-> (3R)-3-Hydroxyacyl-[acyl-carrier protein] + Nicotinamide adenine dinucleotide phosphate in the cytosol. 3-oxoacyl-[acyl-carrier-protein] reductase (n-C4:0) (EC 1.1.1.100), encoded by ECHG_RS15675. MetaNetX MNXR74285.
- (3R)-3-Hydroxyacyl-[acyl-carrier protein] -> But-2-enoyl-[acyl-carrier protein] + Water in the cytosol. 3-hydroxyacyl-[acyl-carrier-protein] dehydratase (n-C4:0) (EC 4.2.1.59), no gene assigned. MetaNetX MNXR71008.
- But-2-enoyl-[acyl-carrier protein] + proton + Nicotinamide adenine dinucleotide - reduced -> Butyryl-ACP (n-C4:0ACP) + Nicotinamide adenine dinucleotide in the cytosol. enoyl-[acyl-carrier-protein] reductase (NADH) (n-C4:0) (EC 1.3.1.9), encoded by ECHG_RS14685.
- 12-methyl-trans-tridec-2-enoyl-ACP + proton + Nicotinamide adenine dinucleotide - reduced -> 12-methyl-tridecanoyl-ACP + Nicotinamide adenine dinucleotide in the cytosol. 12-methyl-trans-tridec-2-enoyl-ACPNAD+ oxidoreductase (A-specific) (EC 1.3.1.9), encoded by ECHG_RS14685. MetaNetX MNXR27723.
- 14-methyl-trans-pentadec-2-enoyl-ACP + proton + Nicotinamide adenine dinucleotide - reduced -> 14-methyl-pentadecanoyl-ACP + Nicotinamide adenine dinucleotide in the cytosol. 14-methyl-trans-pentadec-2-enoyl-ACPNAD+ oxidoreductase (A-specific) (EC 1.3.1.9), encoded by ECHG_RS14685. MetaNetX MNXR27724.
- 4-methyl-trans-pent-2-enoyl-ACP + proton + Nicotinamide adenine dinucleotide - reduced -> 4-methyl-pentanoyl-ACP + Nicotinamide adenine dinucleotide in the cytosol. 4-methyl-trans-pent-2-enoyl-ACPNAD+ oxidoreductase (A-specific) (EC 1.3.1.9), encoded by ECHG_RS14685. MetaNetX MNXR27719.
- 6-methyl-trans-hept-2-enoyl-ACP + proton + Nicotinamide adenine dinucleotide - reduced -> 6-methyl-heptanoyl-ACP + Nicotinamide adenine dinucleotide in the cytosol. 6-methyl-trans-hept-2-enoyl-ACPNAD+ oxidoreductase (A-specific) (EC 1.3.1.9), encoded by ECHG_RS14685. MetaNetX MNXR27720.
- 8-methyl-trans-non-2-enoyl-ACP + proton + Nicotinamide adenine dinucleotide - reduced -> 8-methyl-nonanoyl-ACP + Nicotinamide adenine dinucleotide in the cytosol. 8-methyl-trans-non-2-enoyl-ACPNAD+ oxidoreductase (A-specific) (EC 1.3.1.9), encoded by ECHG_RS14685. MetaNetX MNXR27721.
- 2-Methylprop-2-enoyl-CoA + Water -> (S)-3-Hydroxyisobutyryl-CoA in the cytosol. 3-hydroxyacyl-CoA dehydratase (3-hydroxyisobutyryl-CoA) (EC 4.2.1.17), encoded by ECHG_RS02125 or ECHG_RS09570. MetaNetX MNXR32870.
- 2-methylcrotonoyl-CoA(4-) + Water <-> (2S,3S)-3-hydroxy-2-methylbutanoyl-CoA(4-) in the cytosol. 2-Methylprop-2-enoyl-CoA (2-Methylbut-2-enoyl-CoA) (EC 4.2.1.17), encoded by ECHG_RS02125 or ECHG_RS09570. MetaNetX MNXR1873.
- (2S,3S)-3-hydroxy-2-methylbutanoyl-CoA(4-) + Nicotinamide adenine dinucleotide <-> 2-methylacetoacetyl-CoA(4-) + proton + Nicotinamide adenine dinucleotide - reduced in the cytosol. 3-hydroxyacyl-CoA dehydrogenase (2-Methylacetoacetyl-CoA) (EC 1.1.1.35), encoded by (unknown gene and (ECHG_RS02125 or ECHG_RS09570)) or (ECHG_RS09570 or ECHG_RS02125). MetaNetX MNXR2909.
- ATP + Coenzyme A + tetradecanoate (n-C14:0) -> AMP + Diphosphate + Tetradecanoyl-CoA (n-C14:0CoA) in the cytosol. Fatty-Acid- Coenzyme A Ligase (Tetradecanoate) (EC 6.2.1.3), encoded by ECHG_RS12210 or WP_001295492.1.
- ATP + Coenzyme A + Hexadecanoate (n-C16:0) -> AMP + Palmitoyl-CoA (n-C16:0CoA) + Diphosphate in the cytosol. C160 Fatty Acid Activation (EC 6.2.1.3), encoded by WP_001295492.1 or ECHG_RS12210.
- ATP + Coenzyme A + Hexadecenoate (n-C16:1) <-> AMP + Hexadecenoyl-CoA (n-C16:1CoA) + Diphosphate in the cytosol. Fatty-Acid- Coenzyme A Ligase (Hexadecenoate), encoded by WP_001295492.1 or ECHG_RS12210. MetaNetX MNXR99156.
- ATP + Coenzyme A + octadecanoate (n-C18:0) -> AMP + Diphosphate + Stearoyl-CoA (n-C18:0CoA) in the cytosol. C180 Fatty Acid Activation (EC 6.2.1.3), encoded by ECHG_RS12210 or WP_001295492.1.
- ATP + Coenzyme A + octadecenoate (n-C18:1) -> AMP + Octadecenoyl-CoA (n-C18:1CoA) + Diphosphate in the cytosol. C181 Fatty Acid Activation (EC 6.2.1.3), encoded by ECHG_RS12210 or WP_001295492.1.
- ATP + Coenzyme A + Fatty acid (Anteiso-C15:0) <-> fa4coa,Anteiso-C15:0 CoA Anteisopentadecanoyl-CoA + AMP + Diphosphate in the cytosol. fatty-acid--CoA ligase (ANTEISO15) (EC 6.2.1.3), encoded by WP_001295492.1 or ECHG_RS12210. MetaNetX MNXR27602.
- ATP + Coenzyme A + Fatty acid (Anteiso-C17:0) <-> fa12coa,Anteiso-C17:0 CoA Anteisoheptadecanoyl-CoA + AMP + Diphosphate in the cytosol. fatty-acid--CoA ligase (ANTEISO17) (EC 6.2.1.3), encoded by ECHG_RS12210 or WP_001295492.1. MetaNetX MNXR27605.
- ATP + Coenzyme A + Fatty acid (Iso-C14:0) <-> AMP + fa1coa,Iso-C14:0 CoA Isotetradecanoyl-CoA + Diphosphate in the cytosol. fatty-acid--CoA ligase (ISO14) (EC 6.2.1.3), encoded by WP_001295492.1 or ECHG_RS12210. MetaNetX MNXR27601.
- ATP + Coenzyme A + Fatty acid (Iso-C15:0) <-> AMP + fa3coa,Iso-C15:0 CoA Isopentadecanoyl-CoA + Diphosphate in the cytosol. fatty-acid--CoA ligase (ISO15) (EC 6.2.1.3), encoded by WP_001295492.1 or ECHG_RS12210. MetaNetX MNXR27603.
- ATP + Coenzyme A + Fatty acid (iso-C16:0) <-> AMP + fa6coa,Iso-C16:0 CoA Isohexadecanoyl-CoA + Diphosphate in the cytosol. fatty-acid--CoA ligase (ISO16) (EC 6.2.1.3), encoded by ECHG_RS12210 or WP_001295492.1. MetaNetX MNXR27604.
- ATP + Coenzyme A + Fatty acid (Iso-C17:0) <-> AMP + fa11coa, Iso-C17:0 CoA Isoheptadecanoyl-CoA + Diphosphate in the cytosol. fatty-acid--CoA ligase (ISO17) (EC 6.2.1.3), encoded by WP_001295492.1 or ECHG_RS12210. MetaNetX MNXR27606.
- Acetoacetyl-CoA + proton + Nicotinamide adenine dinucleotide - reduced <-> (S)-3-hydroxybutanoyl-CoA(4-) + Nicotinamide adenine dinucleotide in the cytosol. 3-hydroxyacyl-CoA dehydrogenase (acetoacetyl-CoA) (EC 1.1.1.35), encoded by (unknown gene and (ECHG_RS09570 or ECHG_RS02125)) or (ECHG_RS09570 or ECHG_RS02125). MetaNetX MNXR2899.
- (S)-3-hydroxybutanoyl-CoA(4-) <-> crotonoyl-CoA(4-) + Water in the cytosol. 3-hydroxyacyl-CoA dehydratase (3-hydroxybutanoyl-CoA) (EC 4.2.1.17), encoded by ECHG_RS09570 or ECHG_RS02125. MetaNetX MNXR1863.
- 3-Oxohexanoyl-CoA + proton + Nicotinamide adenine dinucleotide - reduced <-> (S)-3-Hydroxyhexanoyl-CoA + Nicotinamide adenine dinucleotide in the cytosol. 3-hydroxyacyl-CoA dehydrogenase (3-oxohexanoyl-CoA) (EC 1.1.1.35), encoded by ((ECHG_RS09570 or ECHG_RS02125) and unknown gene) or (ECHG_RS02125 or ECHG_RS09570). MetaNetX MNXR2901.
- 3-Oxooctanoyl-CoA + proton + Nicotinamide adenine dinucleotide - reduced <-> (S)-3-Hydroxyoctanoyl-CoA + Nicotinamide adenine dinucleotide in the cytosol. 3-hydroxyacyl-CoA dehydrogenase (3-oxooctanoyl-CoA) (EC 1.1.1.35), encoded by ((ECHG_RS09570 or ECHG_RS02125) and unknown gene) or (ECHG_RS02125 or ECHG_RS09570). MetaNetX MNXR2902.
- (S)-3-Hydroxyoctanoyl-CoA <-> Water + trans-Oct-2-enoyl-CoA in the cytosol. 3-hydroxyacyl-CoA dehydratase (3-hydroxyoctanoyl-CoA) (EC 4.2.1.17), encoded by ECHG_RS02125 or ECHG_RS09570. MetaNetX MNXR1867.
- 3-Oxodecanoyl-CoA + proton + Nicotinamide adenine dinucleotide - reduced <-> (S)-3-Hydroxydecanoyl-CoA + Nicotinamide adenine dinucleotide in the cytosol. 3-hydroxyacyl-CoA dehydrogenase (3-oxodecanoyl-CoA) (EC 1.1.1.35), encoded by ((ECHG_RS02125 or ECHG_RS09570) and unknown gene) or (ECHG_RS09570 or ECHG_RS02125). MetaNetX MNXR2903.
- (S)-3-Hydroxydecanoyl-CoA <-> trans-Dec-2-enoyl-CoA + Water in the cytosol. 3-hydroxyacyl-CoA dehydratase (3-hydroxydecanoyl-CoA) (EC 4.2.1.17), encoded by ECHG_RS02125 or ECHG_RS09570. MetaNetX MNXR1868.
- 3-Oxododecanoyl-CoA + proton + Nicotinamide adenine dinucleotide - reduced <-> (S)-3-Hydroxydodecanoyl-CoA + Nicotinamide adenine dinucleotide in the cytosol. 3-hydroxyacyl-CoA dehydrogenase (3-oxododecanoyl-CoA) (EC 1.1.1.35), encoded by (unknown gene and (ECHG_RS09570 or ECHG_RS02125)) or (ECHG_RS02125 or ECHG_RS09570). MetaNetX MNXR2904.
- (S)-3-Hydroxydodecanoyl-CoA <-> trans-Dodec-2-enoyl-CoA + Water in the cytosol. 3-hydroxyacyl-CoA dehydratase (3-hydroxydodecanoyl-CoA) (EC 4.2.1.17), encoded by ECHG_RS09570 or ECHG_RS02125. MetaNetX MNXR1869.
- 3-Oxotetradecanoyl-CoA + proton + Nicotinamide adenine dinucleotide - reduced <-> (S)-3-Hydroxytetradecanoyl-CoA + Nicotinamide adenine dinucleotide in the cytosol. 3-hydroxyacyl-CoA dehydrogenase (3-oxotetradecanoyl-CoA) (EC 1.1.1.35), encoded by (unknown gene and (ECHG_RS09570 or ECHG_RS02125)) or (ECHG_RS09570 or ECHG_RS02125). MetaNetX MNXR2905.
- (S)-3-Hydroxytetradecanoyl-CoA <-> Water + trans-Tetradec-2-enoyl-CoA in the cytosol. 3-hydroxyacyl-CoA dehydratase (3-hydroxytetradecanoyl-CoA) (EC 4.2.1.17), encoded by ECHG_RS09570 or ECHG_RS02125. MetaNetX MNXR1870.
- 3-oxopalmitoyl-CoA(4-) + proton + Nicotinamide adenine dinucleotide - reduced <-> (S)-3-Hydroxyhexadecanoyl-CoA + Nicotinamide adenine dinucleotide in the cytosol. 3-hydroxyacyl-CoA dehydrogenase (3-oxohexadecanoyl-CoA) (EC 1.1.1.35), encoded by ((ECHG_RS09570 or ECHG_RS02125) and unknown gene) or (ECHG_RS02125 or ECHG_RS09570). MetaNetX MNXR2906.
- (S)-3-Hydroxyhexadecanoyl-CoA <-> Water + trans-Hexadec-2-enoyl-CoA in the cytosol. 3-hydroxyacyl-CoA dehydratase (3-hydroxyhexadecanoyl-CoA) (EC 4.2.1.17), encoded by ECHG_RS02125 or ECHG_RS09570. MetaNetX MNXR1871.
- (3S)-3-Hydroxyadipyl-CoA + Nicotinamide adenine dinucleotide -> proton + Nicotinamide adenine dinucleotide - reduced + 3-Oxoadipyl-CoA in the cytosol. 3-hydroxyadipyl-CoA dehydrogenase (NADH) (EC 1.1.1.35), encoded by (unknown gene and (ECHG_RS02125 or ECHG_RS09570)) or (ECHG_RS02125 or ECHG_RS09570). MetaNetX MNXR60328.
- docosanoylcoa + Water <-> Coenzyme A + Behenic acid + proton in the cytosol. Palmitoyl Coenzyme A Hydrolase, encoded by ECHG_RS10515 or ECHG_RS19265. MetaNetX MNXR103463.
- Water + tetracosanoyl-CoA (n-C24:0CoA) <-> Coenzyme A + proton + lignocerate in the cytosol. Palmitoyl Coenzyme A Hydrolase (EC 3.1.2.2), encoded by ECHG_RS10515 or ECHG_RS19265.
- Water + nervonyl coenzyme A <-> Coenzyme A + proton + nervonate in the cytosol. RE3237, encoded by ECHG_RS10515 or ECHG_RS19265. MetaNetX MNXR103843.
- 11-cis-eicosenoyl-CoA + Water <-> Eicosenoic acid + Coenzyme A + proton in the cytosol. RE3238, encoded by ECHG_RS19265 or ECHG_RS10515. MetaNetX MNXR103844.
- cis-13-docosenoyl-CoA + Water <-> Coenzyme A + docosenoic acid (C22:1) + proton in the cytosol. RE3239, encoded by ECHG_RS10515 or ECHG_RS19265. MetaNetX MNXR103845.

Genes: ECHG_RS15675, ECHG_RS15665, ECHG_RS15685, ECHG_RS09655, ECHG_RS14685, ECHG_RS09570, ECHG_RS02125, ECHG_RS12210, WP_001295492.1, ECHG_RS10515, ECHG_RS19265

Subsystem: Fatty acid synthesis